A KEGG organism pathway
Organism: Betaproteobacteria bacterium UKL13-2 (Prokaryotes > Bacteria > Betaproteobacteria > unclassified Betaproteobacteria) (part 2 of 2)
The steps and any description are KEGG's general ones. This genome's genes are matched to them by orthology.

[Further reactions]
* Hydrogen sulfide <=> Sulfur. Hydrogen sulfide + 2 Ferricytochrome c <=> Sulfur + 2 Ferrocytochrome c + 2 H+ (R09499, EC 1.8.2.3). Catalysed by sulfide dehydrogenase [flavocytochrome c] flavoprotein chain: AEM42_05195; cytochrome subunit of sulfide dehydrogenase: AEM42_05190.
* Acetaldehyde <=> Acetate. Acetaldehyde + NAD+ + H2O <=> Acetate + NADH + H+ (R00710, EC 1.2.1.3). Catalysed by aldehyde dehydrogenase (NAD+): AEM42_10800.
* Glycolate <=> Glyoxylate. Glycolate + NADP+ <=> Glyoxylate + NADPH + H+ (R00465, EC 1.1.1.79). Catalysed by glyoxylate/hydroxypyruvate/2-ketogluconate reductase: AEM42_04140; glyoxylate/hydroxypyruvate reductase: AEM42_13490.
* Glycolate <=> Glyoxylate. Glycolate + Oxygen <=> Glyoxylate + Hydrogen peroxide (R00475, EC 1.1.3.15). Catalysed by glycolate dehydrogenase FAD-linked subunit: AEM42_06445, AEM42_14325; glycolate dehydrogenase FAD-binding subunit: glcE (AEM42_14320); glycolate dehydrogenase iron-sulfur subunit: glcF (AEM42_14315).
* Glycolate <=> Glyoxylate. Glycolate + Acceptor <=> Glyoxylate + Reduced acceptor (R00476, EC 1.1.99.14). Catalysed by glycolate dehydrogenase FAD-linked subunit: AEM42_06445, AEM42_14325; glycolate dehydrogenase FAD-binding subunit: glcE; glycolate dehydrogenase iron-sulfur subunit: glcF.
* Fumarate + Acetoacetate <=> 4-Fumarylacetoacetate. Acetoacetate + Fumarate <=> 4-Fumarylacetoacetate + H2O (R01364, EC 3.7.1.2). Catalysed by fumarylacetoacetate (FAA) hydrolase: AEM42_13020.
* (S)-Malate <=> Glyoxylate. (S)-Malate + CoA <=> Acetyl-CoA + H2O + Glyoxylate (R00472, EC 2.3.3.9). Catalysed by malate synthase: AEM42_04285.
* Pyruvate <=> Phosphoenolpyruvate. ATP + Pyruvate <=> ADP + Phosphoenolpyruvate (R00200, EC 2.7.1.40). Catalysed by pyruvate kinase: AEM42_00115.
* Pyruvate <=> Acetyl-CoA. Pyruvate + CoA + NAD+ <=> Acetyl-CoA + CO2 + NADH + H+ (R00209, EC 1.2.1.104). Catalysed by pyruvate dehydrogenase E1 component: aceE (AEM42_07955); dihydrolipoyl dehydrogenase: AEM42_06135, AEM42_07905.
* Succinate semialdehyde <=> Succinate. Succinate semialdehyde + NAD+ + H2O <=> Succinate + NADH + H+ (R00713, EC 1.2.1.16). Catalysed by succinate-semialdehyde dehydrogenase / glutarate-semialdehyde dehydrogenase: AEM42_01375.
* Succinate semialdehyde <=> Succinate. Succinate semialdehyde + NADP+ + H2O <=> Succinate + NADPH + H+ (R00714, EC 1.2.1.16, 1.2.1.79). Catalysed by succinate-semialdehyde dehydrogenase / glutarate-semialdehyde dehydrogenase: AEM42_01375.
* Oxaloacetate <=> Phosphoenolpyruvate. GTP + Oxaloacetate <=> GDP + Phosphoenolpyruvate + CO2 (R00431, EC 4.1.1.32). Catalysed by phosphoenolpyruvate carboxykinase (GTP): AEM42_05445.
* Oxaloacetate <=> Phosphoenolpyruvate. ITP + Oxaloacetate <=> IDP + Phosphoenolpyruvate + CO2 (R00726, EC 4.1.1.32). Catalysed by phosphoenolpyruvate carboxykinase (GTP): AEM42_05445.
* L-Glutamate <=> L-Glutamine. 2 L-Glutamate + NADP+ <=> L-Glutamine + 2-Oxoglutarate + NADPH + H+ (R00114, EC 1.4.1.13). Catalysed by glutamate synthase (NADPH) large chain: AEM42_03425; glutamate synthase (NADPH) small chain: gltD.
* L-Glutamate <=> 2-Oxoglutarate. L-Glutamate + NAD+ + H2O <=> 2-Oxoglutarate + Ammonia + NADH + H+ (R00243, EC 1.4.1.2). Catalysed by glutamate dehydrogenase: AEM42_08545.
* 2-Oxoglutarate <=> Succinyl-CoA. 2-Oxoglutarate + CoA + NAD+ <=> Succinyl-CoA + CO2 + NADH + H+ (R08549, EC 1.2.1.105). Catalysed by 2-oxoglutarate dehydrogenase E1 component: sucA (AEM42_06120); dihydrolipoyl dehydrogenase: AEM42_06135, AEM42_07905; 2-oxoglutarate dehydrogenase E2 component (dihydrolipoamide succinyltransferase): AEM42_06125.
* 4-Aminobutanoate <=> Succinate semialdehyde. 4-Aminobutanoate + 2-Oxoglutarate <=> Succinate semialdehyde + L-Glutamate (R01648, EC 2.6.1.19). Catalysed by 4-aminobutyrate aminotransferase / (S)-3-amino-2-methylpropionate transaminase / 5-aminovalerate transaminase: AEM42_01370.
* L-Glutamate <=> L-Glutamyl-tRNA(Glu). tRNA(Glu) + L-Glutamate + ATP <=> L-Glutamyl-tRNA(Glu) + Diphosphate + AMP (R05578, EC 6.1.1.17). Catalysed by glutamyl-tRNA synthetase: AEM42_04970.
* L-Glutamyl-tRNA(Glu) <=> (S)-4-Amino-5-oxopentanoate. L-Glutamyl-tRNA(Glu) + NADPH + H+ <=> (S)-4-Amino-5-oxopentanoate + tRNA(Glu) + NADP+ (R04109, EC 1.2.1.70). Catalysed by glutamyl-tRNA reductase: AEM42_02725, AEM42_10890.
* (S)-4-Amino-5-oxopentanoate <=> 5-Aminolevulinate. 5-Aminolevulinate <=> (S)-4-Amino-5-oxopentanoate (R02272, EC 5.4.3.8). Catalysed by glutamate-1-semialdehyde 2,1-aminomutase: AEM42_01895, AEM42_02930.
* 5-Aminolevulinate <=> Porphobilinogen. 2 5-Aminolevulinate <=> Porphobilinogen + 2 H2O (R00036, EC 4.2.1.24). Catalysed by porphobilinogen synthase: AEM42_01880.
* Porphobilinogen <=> Hydroxymethylbilane. 4 Porphobilinogen + H2O <=> Hydroxymethylbilane + 4 Ammonia (R00084, EC 2.5.1.61). Catalysed by hydroxymethylbilane synthase: AEM42_01155.
* Uroporphyrinogen III <=> Precorrin 2. 2 S-Adenosyl-L-methionine + Uroporphyrinogen III <=> 2 S-Adenosyl-L-homocysteine + Precorrin 2 (R03194, EC 2.1.1.107). Catalysed by uroporphyrin-III C-methyltransferase: AEM42_01165.
* D-Fructose 6-phosphate <=> D-Fructose 1,6-bisphosphate. Diphosphate + D-Fructose 6-phosphate <=> Orthophosphate + D-Fructose 1,6-bisphosphate (R00764, EC 2.7.1.90). Catalysed by ATP-dependent phosphofructokinase / diphosphate-dependent phosphofructokinase: AEM42_05710.
* D-Ribose 5-phosphate <=> 5-Phospho-alpha-D-ribose 1-diphosphate. ATP + D-Ribose 5-phosphate <=> AMP + 5-Phospho-alpha-D-ribose 1-diphosphate (R01049, EC 2.7.6.1). Catalysed by ribose-phosphate pyrophosphokinase: AEM42_00555, AEM42_03885.
* D-Lysine <=> 6-Amino-2-oxohexanoate. D-Lysine + 2-Oxo acid <=> 6-Amino-2-oxohexanoate + D-Amino acid (R02851, EC 2.6.1.21). Catalysed by D-alanine transaminase: AEM42_01525.
* L-Serine <=> O-Acetyl-L-serine. L-Serine + Acetyl-CoA <=> O-Acetyl-L-serine + CoA (R00586, EC 2.3.1.30). Catalysed by serine O-acetyltransferase: AEM42_13540.
* L-Serine <=> 5,10-Methylenetetrahydromethanopterin. L-Serine + 5,6,7,8-Tetrahydromethanopterin <=> 5,10-Methylenetetrahydromethanopterin + Glycine + H2O (R09099, EC 2.1.2.1). Catalysed by glycine hydroxymethyltransferase: glyA.
* 2-Phospho-D-glycerate <=> 3-Phospho-D-glycerate (R01518, EC 5.4.2.11). Catalysed by 2,3-bisphosphoglycerate-dependent phosphoglycerate mutase: gpmA (AEM42_03130).
* alpha-D-Glucose 6-phosphate <=> beta-D-Fructose 6-phosphate (R02740, EC 5.3.1.9). Catalysed by glucose-6-phosphate isomerase: AEM42_06905.
* Homogentisate <=> 4-Maleylacetoacetate. Homogentisate + Oxygen <=> 4-Maleylacetoacetate (R02519, EC 1.13.11.5). Catalysed by homogentisate 1,2-dioxygenase: AEM42_13015.
* 2,5-Dihydroxybenzoate <=> Maleylpyruvate. 2,5-Dihydroxybenzoate + Oxygen <=> Maleylpyruvate (R02656, EC 1.13.11.4). Catalysed by gentisate 1,2-dioxygenase: AEM42_02885.
* 3-Fumarylpyruvate <=> Fumarate + Pyruvate. 3-Fumarylpyruvate + H2O <=> Fumarate + Pyruvate (R01085, EC 3.7.1.20). Catalysed by fumarylpyruvate hydrolase: AEM42_02880.
* Formate <=> CO2. Formate + NAD+ <=> H+ + CO2 + NADH (R00519, EC 1.17.1.9). Catalysed by formate dehydrogenase major subunit: AEM42_09025, AEM42_14170; formate dehydrogenase iron-sulfur subunit: AEM42_09030; formate dehydrogenase subunit gamma: AEM42_09040; formate dehydrogenase beta subunit: AEM42_14180.
* Coenzyme F420 <=> Reduced coenzyme F420. Coenzyme F420 + Hydrogen <=> Reduced coenzyme F420 (R03025, EC 1.12.98.1). Catalysed by coenzyme F420 hydrogenase subunit beta: AEM42_08485.
* D-Gluconic acid <=> 2-Keto-D-gluconic acid. D-Gluconic acid + NADP+ <=> 2-Keto-D-gluconic acid + NADPH + H+ (R01739, EC 1.1.1.215). Catalysed by glyoxylate/hydroxypyruvate/2-ketogluconate reductase: AEM42_04140.
* L-Aspartate 4-semialdehyde <=> (2S,4S)-4-Hydroxy-2,3,4,5-tetrahydrodipicolinate. L-Aspartate 4-semialdehyde + Pyruvate <=> (2S,4S)-4-Hydroxy-2,3,4,5-tetrahydrodipicolinate + H2O (R10147, EC 4.3.3.7). Catalysed by 4-hydroxy-tetrahydrodipicolinate synthase: AEM42_13615.
* 3-Hydroxypimeloyl-CoA <=> 3-Oxopimeloyl-CoA. 3-Hydroxypimeloyl-CoA + NAD+ <=> 3-Oxopimeloyl-CoA + NADH + H+ (R05305, EC 1.1.1.35). Catalysed by 3-hydroxyacyl-CoA dehydrogenase / enoyl-CoA hydratase / 3-hydroxybutyryl-CoA epimerase: AEM42_14450; 3-hydroxyacyl-CoA dehydrogenase: AEM42_14435.
* 3-Oxopimeloyl-CoA <=> Glutaryl-CoA. 3-Oxopimeloyl-CoA + CoA <=> Glutaryl-CoA + Acetyl-CoA (R05586, EC 2.3.1.16). Catalysed by acetyl-CoA acyltransferase: AEM42_14425.
* Ammonia <=> L-Glutamine. ATP + L-Glutamate + Ammonia <=> ADP + Orthophosphate + L-Glutamine (R00253, EC 6.3.1.2). Catalysed by glutamine synthetase: AEM42_01355.
* Acrylic acid <=> Acrylamide. Acrylic acid + Ammonia <=> Acrylamide + H2O (R05551, EC 3.5.1.4). Catalysed by amidase: AEM42_01315.
* O-Succinyl-L-homoserine + Hydrogen sulfide <=> L-Homocysteine + Succinate (R01288, EC 2.5.1.48, 2.5.1.-). Catalysed by cystathionine gamma-synthase: AEM42_07880; O-succinylhomoserine sulfhydrylase: AEM42_06305.
* Thiosulfate <=> Sulfite. Thiosulfate + Cyanide ion <=> Sulfite + Thiocyanate (R01931, EC 2.8.1.1). Catalysed by thiosulfate/3-mercaptopyruvate sulfurtransferase: AEM42_15370.
* Parapyruvate <=> Pyruvate. Parapyruvate <=> 2 Pyruvate (R00008, EC 4.1.3.17). Catalysed by 4-hydroxy-4-methyl-2-oxoglutarate aldolase: AEM42_01480.
* D-Glucose 1-phosphate <=> UDP-glucose. UTP + D-Glucose 1-phosphate <=> Diphosphate + UDP-glucose (R00289, EC 2.7.7.9). Catalysed by UTP--glucose-1-phosphate uridylyltransferase: AEM42_12465.
* UDP-glucose <=> UDP-glucuronate. UDP-glucose + H2O + 2 NAD+ <=> UDP-glucuronate + 2 NADH + 2 H+ (R00286, EC 1.1.1.22). Catalysed by UDPglucose 6-dehydrogenase: AEM42_09935.
* 4-Carboxy-4-hydroxy-2-oxoadipate <=> Pyruvate + Oxaloacetate. 4-Carboxy-4-hydroxy-2-oxoadipate <=> Oxaloacetate + Pyruvate (R00350, EC 4.1.3.17). Catalysed by 4-hydroxy-4-methyl-2-oxoglutarate aldolase: AEM42_01480.
* O-Phospho-L-serine <=> L-Serine. O-Phospho-L-serine + H2O <=> L-Serine + Orthophosphate (R00582, EC 3.1.3.3). Catalysed by phosphoserine phosphatase: AEM42_13185.
* D-Fructose 1-phosphate <=> Glycerone phosphate. D-Fructose 1-phosphate <=> Glycerone phosphate + D-Glyceraldehyde (R02568, EC 4.1.2.13). Catalysed by fructose-bisphosphate aldolase, class II: AEM42_00105.
* D-Glucono-1,5-lactone <=> D-Gluconic acid. D-Glucono-1,5-lactone + H2O <=> D-Gluconic acid (R01519, EC 3.1.1.17). Catalysed by gluconolactonase: AEM42_02525.
* beta-D-Glucose <=> beta-D-Glucose 6-phosphate. ATP + beta-D-Glucose <=> ADP + beta-D-Glucose 6-phosphate (R01600, EC 2.7.1.2). Catalysed by glucokinase: AEM42_02480.
* alpha-D-Glucose <=> alpha-D-Glucose 6-phosphate. ATP + alpha-D-Glucose <=> ADP + alpha-D-Glucose 6-phosphate (R01786, EC 2.7.1.2). Catalysed by glucokinase: AEM42_02480.
* D-Glucose 1-phosphate <=> alpha-D-Glucose 6-phosphate (R00959, EC 5.4.2.2). Catalysed by phosphomannomutase / phosphoglucomutase: AEM42_07000.
* Benzoyl phosphate <=> Benzoate. Benzoyl phosphate + H2O <=> Benzoate + Orthophosphate (R01421, EC 3.6.1.7). Catalysed by acylphosphatase: AEM42_04935.
* Pyridoxamine <=> Pyridoxal. Pyridoxamine + H2O + Oxygen <=> Pyridoxal + Ammonia + Hydrogen peroxide (R01710, EC 1.4.3.5). Catalysed by pyridoxamine 5'-phosphate oxidase: AEM42_09395, AEM42_10525.
* Pyridoxine <=> Pyridoxal. Pyridoxine + Oxygen <=> Pyridoxal + Hydrogen peroxide (R01711, EC 1.4.3.5). Catalysed by pyridoxamine 5'-phosphate oxidase: AEM42_09395, AEM42_10525.
* L-Homoserine <=> O-Phospho-L-homoserine. ATP + L-Homoserine <=> ADP + O-Phospho-L-homoserine (R01771, EC 2.7.1.39). Catalysed by homoserine kinase type II: AEM42_00525.
* O-Phospho-L-homoserine <=> L-Threonine. O-Phospho-L-homoserine + H2O <=> L-Threonine + Orthophosphate (R01466, EC 4.2.3.1). Catalysed by threonine synthase: AEM42_09835.
* L-Threonine <=> Glycine. L-Threonine <=> Glycine + Acetaldehyde (R00751, EC 4.1.2.48). Catalysed by threonine aldolase: AEM42_14525.
* L-Homoserine <=> L-Aspartate 4-semialdehyde. L-Homoserine + NAD+ <=> L-Aspartate 4-semialdehyde + NADH + H+ (R01773, EC 1.1.1.3). Catalysed by homoserine dehydrogenase: AEM42_09840.
* L-Homoserine <=> L-Aspartate 4-semialdehyde. L-Homoserine + NADP+ <=> L-Aspartate 4-semialdehyde + NADPH + H+ (R01775, EC 1.1.1.3). Catalysed by homoserine dehydrogenase: AEM42_09840.
* L-Homoserine <=> O-Succinyl-L-homoserine. Succinyl-CoA + L-Homoserine <=> CoA + O-Succinyl-L-homoserine (R01777, EC 2.3.1.46). Catalysed by homoserine O-acetyltransferase/O-succinyltransferase: metX (AEM42_01305).
* epsilon-Caprolactone <=> 6-Hydroxyhexanoic acid. epsilon-Caprolactone + H2O <=> 6-Hydroxyhexanoic acid (R03751, EC 3.1.1.17). Catalysed by gluconolactonase: AEM42_02525.
* N-Succinyl-LL-2,6-diaminoheptanedioate <=> LL-2,6-Diaminoheptanedioate. N-Succinyl-LL-2,6-diaminoheptanedioate + H2O <=> Succinate + LL-2,6-Diaminoheptanedioate (R02734, EC 3.5.1.18). Catalysed by succinyl-diaminopimelate desuccinylase: AEM42_00470.
* LL-2,6-Diaminoheptanedioate <=> meso-2,6-Diaminoheptanedioate (R02735, EC 5.1.1.7). Catalysed by diaminopimelate epimerase: AEM42_13795.
* meso-2,6-Diaminoheptanedioate <=> L-Lysine. meso-2,6-Diaminoheptanedioate <=> L-Lysine + CO2 (R00451, EC 4.1.1.20). Catalysed by diaminopimelate decarboxylase: AEM42_01985.
* L-Fuculose 1-phosphate <=> (S)-Lactaldehyde + Glycerone phosphate. L-Fuculose 1-phosphate <=> Glycerone phosphate + (S)-Lactaldehyde (R02262, EC 4.1.2.17). Catalysed by L-fuculose-phosphate aldolase: AEM42_05450.
* 2-Carboxy-2,5-dihydro-5-oxofuran-2-acetate <=> 2-Oxo-2,3-dihydrofuran-5-acetate. 2-Carboxy-2,5-dihydro-5-oxofuran-2-acetate <=> 2-Oxo-2,3-dihydrofuran-5-acetate + CO2 (R03470, EC 4.1.1.44). Catalysed by 4-carboxymuconolactone decarboxylase: AEM42_06550.
* 3-Hydroxy-3-(4-methylpent-3-en-1-yl)glutaryl-CoA <=> 7-Methyl-3-oxo-6-octenoyl-CoA. 3-Hydroxy-3-(4-methylpent-3-en-1-yl)glutaryl-CoA <=> 7-Methyl-3-oxo-6-octenoyl-CoA + Acetate (R08090, EC 4.1.3.4). Catalysed by hydroxymethylglutaryl-CoA lyase: AEM42_02025.
* 7-Methyl-3-oxo-6-octenoyl-CoA <=> 5-Methylhex-4-enoyl-CoA + Acetyl-CoA. 7-Methyl-3-oxo-6-octenoyl-CoA + CoA <=> 5-Methylhex-4-enoyl-CoA + Acetyl-CoA (R08091, EC 2.3.1.16). Catalysed by acetyl-CoA acyltransferase: AEM42_14425.
* (2E)-5-Methylhexa-2,4-dienoyl-CoA <=> 3-Hydroxy-5-methylhex-4-enoyl-CoA. (2E)-5-Methylhexa-2,4-dienoyl-CoA + H2O <=> 3-Hydroxy-5-methylhex-4-enoyl-CoA (R08093, EC 4.2.1.17). Catalysed by 3-hydroxyacyl-CoA dehydrogenase / enoyl-CoA hydratase / 3-hydroxybutyryl-CoA epimerase: AEM42_14450.
* 3-Hydroxy-5-methylhex-4-enoyl-CoA <=> 5-Methyl-3-oxo-4-hexenoyl-CoA. 3-Hydroxy-5-methylhex-4-enoyl-CoA + NAD+ <=> 5-Methyl-3-oxo-4-hexenoyl-CoA + NADH + H+ (R08094, EC 1.1.1.35). Catalysed by 3-hydroxyacyl-CoA dehydrogenase / enoyl-CoA hydratase / 3-hydroxybutyryl-CoA epimerase: AEM42_14450.
* 5-Methyl-3-oxo-4-hexenoyl-CoA <=> 3-Methylcrotonyl-CoA. 5-Methyl-3-oxo-4-hexenoyl-CoA + CoA <=> 3-Methylcrotonyl-CoA + Acetyl-CoA (R08095, EC 2.3.1.16). Catalysed by acetyl-CoA acyltransferase: AEM42_14425.
* O-Phospho-L-serine <=> 3-Phosphonooxypyruvate. O-Phospho-L-serine + 2-Oxoglutarate <=> 3-Phosphonooxypyruvate + L-Glutamate (R04173, EC 2.6.1.52). Catalysed by phosphoserine aminotransferase: AEM42_09995.
* 2,3,4,5-Tetrahydrodipicolinate <=> (2S,4S)-4-Hydroxy-2,3,4,5-tetrahydrodipicolinate. 2,3,4,5-Tetrahydrodipicolinate + NAD+ + H2O <=> (2S,4S)-4-Hydroxy-2,3,4,5-tetrahydrodipicolinate + NADH + H+ (R04198, EC 1.17.1.8). Catalysed by 4-hydroxy-tetrahydrodipicolinate reductase: AEM42_05885.
* 2,3,4,5-Tetrahydrodipicolinate <=> (2S,4S)-4-Hydroxy-2,3,4,5-tetrahydrodipicolinate. 2,3,4,5-Tetrahydrodipicolinate + NADP+ + H2O <=> (2S,4S)-4-Hydroxy-2,3,4,5-tetrahydrodipicolinate + NADPH + H+ (R04199, EC 1.17.1.8). Catalysed by 4-hydroxy-tetrahydrodipicolinate reductase: AEM42_05885.
* 2,3,4,5-Tetrahydrodipicolinate <=> N-Succinyl-2-L-amino-6-oxoheptanedioate. Succinyl-CoA + 2,3,4,5-Tetrahydrodipicolinate + H2O <=> CoA + N-Succinyl-2-L-amino-6-oxoheptanedioate (R04365, EC 2.3.1.117). Catalysed by 2,3,4,5-tetrahydropyridine-2,6-dicarboxylate N-succinyltransferase: AEM42_12995.
* N-Succinyl-LL-2,6-diaminoheptanedioate <=> N-Succinyl-2-L-amino-6-oxoheptanedioate. N-Succinyl-LL-2,6-diaminoheptanedioate + 2-Oxoglutarate <=> N-Succinyl-2-L-amino-6-oxoheptanedioate + L-Glutamate (R04475, EC 2.6.1.17). Catalysed by acetylornithine/N-succinyldiaminopimelate aminotransferase: AEM42_14825.
* Chloroacetaldehyde <=> Chloroacetic acid. Chloroacetaldehyde + NAD+ + H2O <=> Chloroacetic acid + NADH + H+ (R05286, EC 1.2.1.3). Catalysed by aldehyde dehydrogenase (NAD+): AEM42_10800.
* trans-3-Chloroallyl aldehyde <=> trans-3-Chloroacrylic acid. trans-3-Chloroallyl aldehyde + H2O <=> trans-3-Chloroacrylic acid + 2 H+ (R05237, EC 1.2.1.3). Catalysed by aldehyde dehydrogenase (NAD+): AEM42_10800.
* cis-3-Chloroallyl aldehyde <=> cis-3-Chloroacrylic acid. cis-3-Chloroallyl aldehyde + H2O <=> cis-3-Chloroacrylic acid + 2 H+ (R05238, EC 1.2.1.3). Catalysed by aldehyde dehydrogenase (NAD+): AEM42_10800.
* Benzoylacetyl-CoA <=> Benzoyl-CoA. Benzoylacetyl-CoA + CoA <=> Benzoyl-CoA + Acetyl-CoA (R05506, EC 2.3.1.16). Catalysed by acetyl-CoA acyltransferase: AEM42_14425.
* 2-Phenylacetamide <=> Phenylacetic acid. 2-Phenylacetamide + H2O <=> Phenylacetic acid + Ammonia (R02540, EC 3.5.1.4). Catalysed by amidase: AEM42_01315.
* Benzamide <=> Benzoate. Benzamide + H2O <=> Benzoate + Ammonia (R05590, EC 3.5.1.4). Catalysed by amidase: AEM42_01315.
* 3-Hydroxyaminophenol <=> Aminohydroquinone (R06988, EC 5.4.4.3). Catalysed by 3-(hydroxyamino)phenol mutase: glnA (AEM42_02010).
* 3-Hydroxyaminophenol <=> 4-Aminocatechol (R09284, EC 5.4.4.3). Catalysed by 3-(hydroxyamino)phenol mutase: glnA.
* 3,24-Dioxocholest-4-en-26-oyl-CoA <=> 3-Oxochol-4-en-24-oyl-CoA. 3,24-Dioxocholest-4-en-26-oyl-CoA + CoA <=> 3-Oxochol-4-en-24-oyl-CoA + Propanoyl-CoA (R13467, EC 2.3.1.16). Catalysed by acetyl-CoA acyltransferase: AEM42_14425.
* 3,22-Dioxochol-4-en-24-oyl-CoA <=> 3-Oxopregnene-20-carboxyl-CoA. 3,22-Dioxochol-4-en-24-oyl-CoA + CoA <=> 3-Oxopregnene-20-carboxyl-CoA + Acetyl-CoA (R13471, EC 2.3.1.16). Catalysed by acetyl-CoA acyltransferase: AEM42_14425.
* 3-[(3aS,4S,5R,7aS)-5-Hydroxy-7a-methyl-1-oxooctahydro-1H-inden-4-yl]-3-oxopropanoyl-CoA <=> (3aS,4S,5R,7aS)-5-Hydroxy-7a-methyl-1-oxooctahydro-1H-indene-4-carboxyl-CoA + Acetyl-CoA. 3-[(3aS,4S,5R,7aS)-5-Hydroxy-7a-methyl-1-oxooctahydro-1H-inden-4-yl]-3-oxopropanoyl-CoA + CoA <=> (3aS,4S,5R,7aS)-5-Hydroxy-7a-methyl-1-oxooctahydro-1H-indene-4-carboxyl-CoA + Acetyl-CoA (R13479, EC 2.3.1.16). Catalysed by acetyl-CoA acyltransferase: AEM42_14425.
* 9-Carboxy-6-methyl-3,7-dioxononanoyl-CoA <=> 7-Carboxy-4-methyl-5-oxoheptanoyl-CoA. 9-Carboxy-6-methyl-3,7-dioxononanoyl-CoA + CoA <=> 7-Carboxy-4-methyl-5-oxoheptanoyl-CoA + Acetyl-CoA (R13483, EC 2.3.1.16). Catalysed by acetyl-CoA acyltransferase: AEM42_14425.

[Other genes on the map]
* AEM42_13505: 2Fe-2S ferredoxin [K04755]

This pathway is Microbial metabolism in diverse environments - Betaproteobacteria bacterium UKL13-2.
KEGG pathway beb01120

[Modules complete in this genome]
* Sulfur oxidation, SOX system, thiosulfate => sulfate (M00595)
* Sulfide oxidation, sulfide => sulfur (M00985)
* Methylcitrate cycle (M00982)
